Exchange and demand reactions in Listeria monocytogenes 07PF0776
Subsystem of 1126011.4 (emmamglass/PATHGENN), a genome-scale metabolic model of Listeria monocytogenes 07PF0776. It holds 43 reactions.

Boundary reactions, extracellular, both ways: Nicotinamide; Ca2+; Co2+; Mn2+; Thyminose; Na+; L-Isoleucine; Fe2+; BIOT; K+; L-Tyrosine; Folate; L-Histidine; Riboflavin; Pyridoxol; L-Methionine; L-Cysteine; L-Tryptophan; L-Arginine; L-Proline; Cl-; Mg; L-Leucine; L-Valine; L-Lysine; L-Glutamate; Phosphate; PAN; HYXN; L-Alanine; L-Asparagine; L-Aspartate; L-Glutamine; Glycine; L-Phenylalanine; L-Serine; L-Threonine; D-Glucose.
Boundary reactions, cytosol, both ways: H2O2; Sulfite; O2; N2.
Boundary reactions, cytosol, leaves the system: Biomass.